Cardiolipin Biosynthesis CL(18:1(9Z)/20:3(11Z,14Z,17Z)/16:1(9Z)/16:1(9Z)) (SMP0654163)

Organism: Rattus norvegicus
Category: Metabolite Pathway / Metabolic
Propagated by homology from SMP0215369

Description
Cardiolipin (CL) is an important component of the inner mitochondrial membrane where it constitutes about 20% of the total lipid composition. It is essential for the optimal function of numerous enzymes that are involved in mitochondrial energy metabolism (Wikipedia). Cardiolipin biosynthesis occurs mainly in the mitochondria, but there also exists an alternative synthesis route for CDP-diacylglycerol that takes place in the endoplasmic reticulum. This second route may supplement this pathway. All membrane-localized enzymes are coloured dark green in the image. First, dihydroxyacetone phosphate (or glycerone phosphate) from glycolysis is used by the cytosolic enzyme glycerol-3-phosphate dehydrogenase [NAD(+)] to synthesize sn-glycerol 3-phosphate. Second, the mitochondrial outer membrane enzyme glycerol-3-phosphate acyltransferase esterifies an acyl-group to the sn-1 position of sn-glycerol 3-phosphate to form 1-acyl-sn-glycerol 3-phosphate (lysophosphatidic acid or LPA). Third, the enzyme 1-acyl-sn-glycerol-3-phosphate acyltransferase converts LPA into phosphatidic acid (PA or 1,2-diacyl-sn-glycerol 3-phosphate) by esterifying an acyl-group to the sn-2 position of the glycerol backbone. PA is then transferred to the inner mitochondrial membrane to continue cardiolipin synthesis. Fourth, magnesium-dependent phosphatidate cytidylyltransferase catalyzes the conversion of PA into CDP-diacylglycerol. Fifth, CDP-diacylglycerol--glycerol-3-phosphate 3-phosphatidyltransferase synthesizes phosphatidylglycerophosphate (PGP). Sixth, phosphatidylglycerophosphatase and protein-tyrosine phosphatase dephosphorylates PGP to form phosphatidylglycerol (PG). Last, cardiolipin synthase catalyzes the synthesis of cardiolipin by transferring a phosphatidyl group from a second CDP-diacylglycerol to PG. It requires a divalent metal cation cofactor.

References
PMID 15057822, PMID 22673903, PMID 15489334, PMID 15632090